525284.18 (emmamglass/PATHGENN): Exchange and demand reactions
Organism: Gardnerella vaginalis ATCC 14019
47 reactions.

Boundary reactions, extracellular, both ways: Mg; L-Isoleucine; L-Methionine; L-Lysine; Nicotinamide; PAN; L-Tryptophan; L-Arginine; Uracil; Co2+; L-Valine; Cl-; L-Glutamate; Thyminose; Na+; BIOT; HYXN; Phosphate; Mn2+; Fe2+; L-Cysteine; Folate; K+; Cytosine; Pyridoxol; Ca2+; L-Alanine; L-Tyrosine; L-Leucine; L-Proline; L-Threonine; Riboflavin; L-Histidine; L-Asparagine; L-Aspartate; L-Glutamine; Glycine; L-Phenylalanine; L-Serine; D-Glucose.

Boundary reactions, cytosol, both ways: H2CO3; Fumarate; Sulfate; Oxaloacetate; N2; Hydroxymethylbilane.

Boundary reactions, cytosol, leaves the system: Biomass.